Model Exported from COBRA Toolbox (ssbio/Treponema_pallidum_Nichols): Amino sugar and nucleotide sugar metabolism
Organism: an organism or community that the file does not name
7 reactions and 4 genes.
The model file names no subsystems; reactions are grouped by the subsystem or pathway that their identifiers have in BiGG, VMH, KEGG or MetaCyc, so a group may be only a fragment of its pathway.

1. phosphoenolpyruvate:N-acetyl-D-mannosamine C-(1-carboxyvinyl)transferase (phosphate-hydrolysing, 2-carboxy-2-oxoethyl-forming), EC 2.5.1.56, 4.1.3.19
   H2O + Phosphoenolpyruvate + N-Acetyl-D-mannosamine → Phosphate + Neu5Ac  (cytosol)
   Genes: TPANIC_RS02770
   Rhea 19276; KEGG R01804; MetaNetX MNXR95297

2. Phosphoenolpyruvate:UDP-N-acetyl-D-glucosamine 1-carboxyvinyl-transferase, EC 2.5.1.7
   UDP-N-acetylglucosamine + Phosphoenolpyruvate → Phosphate + UDP-N-acetylglucosamine enolpyruvate  (cytosol)
   Genes: TPANIC_RS00145
   Rhea 18682, 18684; KEGG R00660; MetaNetX MNXR105032

3. UDP-N-acetylmuramate:NADP+ oxidoreductase, EC 1.1.1.158, 1.3.1.98
   H+ + NADPH + UDP-N-acetylglucosamine enolpyruvate → NADP + UDP-MurNAc  (cytosol)
   Genes: TPANIC_RS00440
   Rhea 12250, 12251; KEGG R03192; MetaNetX MNXR141027, MNXR105041

4. UDP-N-acetylmuramate:NADP+ oxidoreductase, EC 1.1.1.158, 1.3.1.98
   NADP + UDP-MurNAc → H+ + NADPH + UDP-N-acetylglucosamine enolpyruvate  (cytosol)
   Genes: TPANIC_RS00440
   Rhea 12250, 12251; KEGG R03192; MetaNetX MNXR141027, MNXR105041

5. N-Acetyl-D-glucosamine 1-phosphate 1,6-phosphomutase, EC 5.4.2.3
   N-Acetyl-D-glucosamine 6-phosphate → N-Acetyl-D-glucosamine1-phosphate  (cytosol)
   KEGG R08193; MetaNetX MNXR111765, MNXR137995

6. D-Glucosamine 1-phosphate 1,6-phosphomutase, EC 5.4.2.10
   D-Glucosamine1-phosphate → D-Glucosamine phosphate  (cytosol)
   Genes: TPANIC_RS02020
   Rhea 23427; KEGG R02060; MetaNetX MNXR102526

7. D-Glucosamine 1-phosphate 1,6-phosphomutase, EC 5.4.2.10
   D-Glucosamine phosphate → D-Glucosamine1-phosphate  (cytosol)
   Genes: TPANIC_RS02020
   Rhea 23427; KEGG R02060; MetaNetX MNXR102526